Folate metabolism in Bacillus cereus BAG4O 1
Subsystem of AGORA2 Bacillus cereus BAG4O 1, a genome-scale metabolic model of Bacillus cereus BAG4O 1, version 2.01. It holds 29 reactions and 42 genes.

1. 4-amino-4-deoxychorismate synthase (ADCS), EC 2.6.1.85
   chorismate + L-glutamine => 4-amino-4-deoxychorismate + L-glutamate  (cytosol)
   Genes: 1053185.3.5424_22.peg or 1053185.3.5425_21.peg
   MetaNetX MNXR30623

2. 4-aminobenzoate synthase (ADCL), EC 4.1.3.38
   4-amino-4-deoxychorismate => 4-Aminobenzoate + H+ + Pyruvate  (cytosol)
   Genes: 1053185.3.5426.peg
   MetaNetX MNXR467

3. dihydropteroate synthase (DHPS), EC 2.5.1.15
   2-Amino-4-hydroxy-6-hydroxymethyl-7,8-dihydropteridine + 4-Aminobenzoate => Dihydropteroate + H2O  (cytosol)
   Genes: (IE7_RS27205 or WP_002097868.1) or WP_000664630.1
   MetaNetX MNXR1587

4. dihydrofolate synthase (DHFS), EC 6.3.2.12
   ATP + Dihydropteroate + L-glutamate => ADP + 7,8-Dihydrofolate + H+ + phosphate  (cytosol)
   Genes: 1053185.3.4362_11_19.peg
   MetaNetX MNXR32670

5. dihydrofolate reductase (DHFOR2), EC 1.5.1.3
   7,8-Dihydrofolate + NADP+ <=> Folate + NADPH  (cytosol)
   Genes: IE7_RS09995 or WP_000637218.1 or IE7_RS02710
   MetaNetX MNXR2269

6. Dihydrofolate Reductase (DHFR), EC 1.5.1.3
   7,8-Dihydrofolate + H+ + NADPH <=> NADP+ + 5,6,7,8-Tetrahydrofolate  (cytosol)
   Genes: 1053185.3.1964_12.peg or 1053185.3.493_12.peg or 1053185.3.5427_16.peg
   Rhea 15012; KEGG R00939; MetaNetX MNXR97401

7. 5-Formyltetrahydrofolate:L-glutamate N-formiminotransferase (5MTHFGLUNFT)
   5-formyltetrahydrofolate(2-) + L-glutamate <=> H+ + N-Formyl-L-glutamate + 5,6,7,8-Tetrahydrofolate  (cytosol)
   Genes: IE7_RS18830 or WP_000598805.1

8. TetrahydrofolateL-glutamate gamma-ligase (ADP-forming) (FPGS_tm), EC 6.3.2.17
   ATP + L-glutamate + 5,6,7,8-Tetrahydrofolate => ADP + H+ + phosphate + Tetrahydrofolyl-[Glu](2)  (cytosol)
   Genes: 1053185.3.4362_11_19.peg
   MetaNetX MNXR82872

9. Formate-Tetrahydrofolate Ligase (FTHFL), EC 6.3.2.17
   ATP + Formate + 5,6,7,8-Tetrahydrofolate => 10-Formyltetrahydrofolate + ADP + phosphate  (cytosol)
   Genes: IE7_RS09540 or WP_014482011.1
   MetaNetX MNXR2319

10. Folylpolyglutamate Synthetase (10Fthf) (FPGS7), EC 6.3.2.17
   10-Formyltetrahydrofolate + ATP + 4 L-glutamate => 10-formyltetrahydrofolate-[Glu](5) + ADP + 3 H2O + H+ + phosphate  (cytosol)
   Genes: IE7_RS21810 and IE7_RS21810
   MetaNetX MNXR81305

11. Methenyltetrahydrofolate Cyclohydrolase (MTHFC), EC 3.5.4.9
   H2O + 5,10-Methenyltetrahydrofolate <=> 10-Formyltetrahydrofolate + H+  (cytosol)
   Genes: (IE7_RS09540 or WP_014482011.1) or (IE7_RS20450 and IE7_RS20450)
   Rhea 23703; KEGG R01655; MetaNetX MNXR101748

12. Glutamate formiminotransferase (EC 2.1.2.5) @ Glutamate formyltransferase (GLUFORT)
   5-Formiminotetrahydrofolate + L-glutamate <=> N-Formimidoyl-L-glutamate + H+ + 5,6,7,8-Tetrahydrofolate  (cytosol)
   Genes: IE7_RS18830 or WP_000598805.1
   MetaNetX MNXR32839

13. Glycine Cleavage System (GLYCL), EC 2.1.2.10
   Glycine + NAD+ + 5,6,7,8-Tetrahydrofolate => CO2 + 5,10-Methylenetetrahydrofolate + NADH + Ammonium  (cytosol)
   Genes: IE7_RS01115 or WP_000088588.1
   MetaNetX MNXR83036

14. methylenetetrahydrofolate reductase NADPH2 (METFR), EC 1.5.1.20
   5-Methyltetrahydrofolate + NADP+ <=> 2 H+ + 5,10-Methylenetetrahydrofolate + NADPH  (cytosol)
   Genes: IE7_RS20795
   MetaNetX MNXR3645

15. Methylenetetrahydrofolate Dehydrogenase (NADP) (MTHFD), EC 1.5.1.5
   5,10-Methylenetetrahydrofolate + NADP+ <=> 5,10-Methenyltetrahydrofolate + NADPH  (cytosol)
   Genes: IE7_RS20450 and IE7_RS20450
   Rhea 22815; KEGG R01220; MetaNetX MNXR101749

16. aminomethyltransferase (FOMETR)
   5-formyltetrahydrofolate(2-) + H+ <=> H2O + 5,10-Methenyltetrahydrofolate  (cytosol)
   Genes: WP_000088588.1 or IE7_RS01115
   MetaNetX MNXR2272

17. rxn03005 (THFHL)
   N2-Formyl-N1-(5-phospho-D-ribosyl)glycinamide + 2 H+ + 5,6,7,8-Tetrahydrofolate <=> N1-(5-Phospho-D-ribosyl)glycinamide + H2O + 5,10-Methenyltetrahydrofolate  (cytosol)
   Genes: WP_000088588.1 or IE7_RS01115

18. dihydropteroate synthase (FOLD3), EC 2.5.1.15
   2-Amino-4-hydroxy-6-hydroxymethyl-7,8-dihydropteridine diphosphate + 4-Aminobenzoate => Dihydropteroate + Diphosphate  (cytosol)
   Genes: 1053185.3.5427_16.peg
   MetaNetX MNXR69004

19. alkaline phosphatase (Dihydroneopterin) (AKP1), EC 3.1.3.1
   7,8-dihydroneopterin 3-triphosphate(4-) + 3 H2O => Dihydroneopterin + 2 H+ + 3 phosphate  (cytosol)
   Genes: IE7_RS14245 or WP_000454754.1 or WP_000714912.1 or WP_000437066.1 or WP_000418919.1 or WP_000347517.1 or WP_000880691.1 or WP_000935928.1 or IE7_RS21260 or WP_000434879.1 or WP_000750565.1
   MetaNetX MNXR603

20. dihydroneopterin aldolase (DHNPA), EC 4.1.2.25
   Dihydroneopterin => 2-Amino-4-hydroxy-6-hydroxymethyl-7,8-dihydropteridine + glycolaldehyde  (cytosol)
   Genes: 1053185.3.5428_7.peg
   MetaNetX MNXR1567

21. 2-amino-4-hydroxy-6-hydroxymethyldihydropteridine diphosphokinase (HPPK), EC 2.7.6.3
   2-Amino-4-hydroxy-6-hydroxymethyl-7,8-dihydropteridine + ATP => 2-Amino-4-hydroxy-6-hydroxymethyl-7,8-dihydropteridine diphosphate + AMP + H+  (cytosol)
   Genes: 1053185.3.5429.peg
   MetaNetX MNXR55638

22. Meso-diaminopimelate D-dehydrogenase (DAPMDH), EC 1.4.1.16
   meso-2,6-Diaminoheptanedioate + H2O + NADP+ <=> H+ + L-2-Amino-6-oxopimelate + NADPH + Ammonium  (cytosol)
   Genes: 1053185.3.1265.peg
   MetaNetX MNXR93769

23. Dihydroneopterin triphosphate pyrophosphatase (DNTPPA), EC 3.6.1.-
   7,8-dihydroneopterin 3-triphosphate(4-) + H2O => Dihydroneopterin monophosphate + H+ + Diphosphate  (cytosol)
   MetaNetX MNXR1717

24. Dihydroneopterin monophosphate dephosphorylase (DNMPPA), EC 3.6.1.-
   Dihydroneopterin monophosphate + H2O => Dihydroneopterin + phosphate  (cytosol)
   MetaNetX MNXR1716

25. 5-Formethyltetrahydrofolate Cyclo-Ligase (FTHFCL), EC 6.3.3.2
   5-formyltetrahydrofolate(2-) + ATP => ADP + 5,10-Methenyltetrahydrofolate + phosphate  (cytosol)
   Genes: WP_000642747.1 or WP_000366585.1 or IE7_RS20850
   Rhea 10491; KEGG R02301; MetaNetX MNXR99668

26. GTP 7, 8-8, 9-Dihydrolase (r0120), EC 3.5.4.16
   GTP + H2O => Formamidopyrimidine nucleoside triphosphate  (cytosol)
   Genes: IE7_RS06990 or (WP_000504391.1 or IE7_RS14385)
   MetaNetX MNXR2834

27. Formamidopyrimidine Nucleoside Triphosphate 7, 8-8, 9-Dihydrolase (r0775), EC 3.5.4.16
   Formamidopyrimidine nucleoside triphosphate + H2O => 2,5-Diaminopyrimidine nucleoside triphosphate + Formate + H+  (cytosol)
   Genes: IE7_RS06990 or (WP_000504391.1 or IE7_RS14385)
   MetaNetX MNXR85297

28. GTP 7, 8-8, 9-Dihydrolase (r0777), EC 3.5.4.16
   2,5-Diaminopyrimidine nucleoside triphosphate => 2,5-Diamino-6-(5-triphosphoryl-3,4-trihydroxy-2-oxopentyl)- amino-4-oxopyrimidine  (cytosol)
   Genes: IE7_RS06990 or (WP_000504391.1 or IE7_RS14385)
   MetaNetX MNXR74388

29. 2-Amino-4-Hydroxy-6- (Erythro-1, 2, 3-Trihydroxypropyl) Dihydropteridine Triphosphate 7, 8-8, 9-Dihydrolase (r0708), EC 3.5.4.16
   7,8-dihydroneopterin 3-triphosphate(4-) + H2O => 2,5-Diamino-6-(5-triphosphoryl-3,4-trihydroxy-2-oxopentyl)- amino-4-oxopyrimidine  (cytosol)
   Genes: IE7_RS06990 or (WP_000504391.1 or IE7_RS14385)
   MetaNetX MNXR74304